3-hydroxypropanoate/4-hydroxybutanate cycle in an organism or community that the file does not name
Subsystem of IAI1 (PaulineGHG/aucomana), a genome-scale metabolic model of an organism or community that the file does not name. It holds 8 reactions and 18 genes.

- 2 acetyl-CoA <-> coenzyme A + acetoacetyl-CoA in the cytosol. putative acetyl-CoA acetyltransferase, encoded by (ECIAI1_4038) or (ECIAI1_2419) or (ECIAI1_1397) or (ECIAI1_1489 and ECIAI1_2954).
- (S)-3-hydroxybutanoyl-CoA + NAD+ <-> acetoacetyl-CoA + NADH + H+ in the cytosol. putative 3-hydroxyacyl-CoA dehydrogenase, encoded by (ECIAI1_4039) or (ECIAI1_2418) or (ECIAI1_1488).
- (R)-methylmalonyl-CoA <-> succinyl-CoA in the cytosol. methylmalonyl-CoA mutase, encoded by ECIAI1_3037.
- (S)-3-hydroxybutanoyl-CoA <-> H2O + crotonyl-CoA in the cytosol. (S)-3-hydroxybutanoyl-CoA dehydrogenase, encoded by ECIAI1_2418.
- 3-oxopropanoate + NADPH + H+ -> 3-hydroxypropanoate + NADP+ in the cytosol. oxidoreductase subunit of the alternative pyrimidine degradation pathway, encoded by ECIAI1_1053.
- hydrogencarbonate + H+ <-> CO2 + H2O in the cytosol. carbonic anhydrase, encoded by (ECIAI1_0124) or (ECIAI1_0037) or (ECIAI1_1227) or (ECIAI1_0341).
- a [biotin carboxyl-carrier-protein dimer]-N6-biotinyl-L-lysine + hydrogencarbonate + ATP -> phosphate + a [carboxyl-carrier protein dimer]-N6-carboxybiotinyl-L-lysine + ADP + H+ in the cytosol. acetyl-CoA carboxylase, biotin carboxylase subunit, encoded by ECIAI1_3399.
- acetyl-CoA + a [carboxyl-carrier protein dimer]-N6-carboxybiotinyl-L-lysine -> malonyl-CoA + a [biotin carboxyl-carrier-protein dimer]-N6-biotinyl-L-lysine in the cytosol. acetyl-CoA carboxylase, beta (carboxyltranferase) subunit, encoded by (ECIAI1_2393) or (ECIAI1_0185) or (ECIAI1_2396) or (ECIAI1_3399).

Genes: ECIAI1_4038, ECIAI1_2419, ECIAI1_1397, ECIAI1_1489, ECIAI1_2954, ECIAI1_3399, ECIAI1_3037, ECIAI1_4039, ECIAI1_2418, ECIAI1_1488, ECIAI1_1053, ECIAI1_2393, ECIAI1_0185, ECIAI1_2396, ECIAI1_0124, ECIAI1_0037, ECIAI1_1227, ECIAI1_0341